Glycine, serine, alanine, and threonine metabolism in Staphylococcus xylosus NJ
Subsystem of AGORA 1.03 Staphylococcus xylosus NJ, a genome-scale metabolic model of Staphylococcus xylosus NJ. It holds 26 reactions and 32 genes.

reaction | equation | compartment | EC | gene rule | PMID
aspartate kinase, irreversible | L-aspartate(1-) + ATP → 4-Phospho-L-aspartate + ADP | cytosol | - | 1262650.3.peg.2388 or 1262650.3.peg.2460 | -
aspartate-semialdehyde dehydrogenase | L-Aspartate 4-semialdehyde + NADP+ + phosphate ⇌ 4-Phospho-L-aspartate + H+ + NADPH | cytosol | 1.2.1.11 | 1262650.3.peg.2461 | -
choline dehydrogenase | Choline + NAD+ → betaine aldehyde + H+ + NADH | cytosol | 1.1.1, 1.1.1.1 | ((g.31520.CDS.1260)) or ((g.31520.CDS.1225 or g.31520.CDS.1419 or g.31520.CDS.1505)) | -
betaine-aldehyde dehydrogenase | betaine aldehyde + H2O + NAD+ → glycine betaine + 2 H+ + NADH | cytosol | 1.2.1.8 | g.31520.CDS.1416 | -
betaine-aldehyde dehydrogenase | betaine aldehyde + H2O + NADP+ → glycine betaine + 2 H+ + NADPH | cytosol | 1.2.1.8 | g.31520.CDS.1416 | -
pro-D[c]:oxygen oxidoreductase (deaminating) | O2 + D-proline → 1-pyrroline-2-carboxylate + Hydrogen peroxide + H+ | cytosol | - | g.31520.CDS.486 | -
homoserine dehydrogenase (NADH) | L-homoserine + NAD+ ⇌ L-Aspartate 4-semialdehyde + H+ + NADH | cytosol | - | 1262650.3.peg.2389 | -
homoserine dehydrogenase (NADPH) | L-homoserine + NADP+ ⇌ L-Aspartate 4-semialdehyde + H+ + NADPH | cytosol | 1.1.1.3 | 1262650.3.peg.2389 | -
homoserine kinase | ATP + L-homoserine → ADP + H+ + O-phosphonato-L-homoserine(2-) | cytosol | 2.7.1.39 | 1262650.3.peg.2391 | -
Threonine Synthase | H2O + O-phosphonato-L-homoserine(2-) → phosphate + L-threonine | cytosol | 4.2.3.1 | 1262650.3.peg.2390 | -
L-threonine dehydrogenase | NAD+ + L-threonine → L-2-amino-3-oxobutanoic acid + H+ + NADH | cytosol | 1.1.1.103 | 1262650.3.peg.1536 | -
glycine C-acetyltransferase | Acetyl-CoA + Glycine ⇌ L-2-amino-3-oxobutanoic acid + CoA | cytosol | 2.3.1.29, 2.3.1.37 | 1262650.3.peg.1049 | -
L-Threonine Deaminase | L-threonine → 2-Oxobutanoate + Ammonium | cytosol | 4.3.1.19 | 1262650.3.peg.1432 | -
3-Phospho-D-glycerateNAD+ 2-oxidoreductase | 3-Phospho-D-glycerate + NAD+ ⇌ 3-phosphonatooxypyruvate(3-) + H+ + NADH | cytosol | - | 1262650.3.peg.158 or 1262650.3.peg.2432 | -
Phosphoserine Transaminase | 3-phosphonatooxypyruvate(3-) + L-glutamate(1-) → 2-Oxoglutarate + O-Phospho-L-serine | cytosol | 2.6.1.52 | 1262650.3.peg.157 | -
Phosphoserine Phosphatase (L-Serine) | H2O + O-Phospho-L-serine → phosphate + L-serine | cytosol | 3.1.3.3 | 1262650.3.peg.159 | -
L-Serine hydro-lyase (adding homocysteine) | Hydrogen sulfide + L-serine → L-cysteine + H2O | cytosol | - | g.31520.CDS.1798 | -
glycine hydroxymethyltransferase | L-serine + 5,6,7,8-Tetrahydrofolate → Glycine + H2O + 5,10-Methylenetetrahydrofolate | cytosol | - | 1262650.3.peg.93 | -
glycine-cleavage complex | Glycine + H+ + Lipoylprotein → S-Aminomethyldihydrolipoylprotein + CO2 | cytosol | 1.4.4.2 | ((g.31520.CDS.2202)) or ((g.31520.CDS.2485)) | -
glycine cleavage complex | S-Aminomethyldihydrolipoylprotein + 5,6,7,8-Tetrahydrofolate → Dihydrolipolprotein + 5,10-Methylenetetrahydrofolate + Ammonium | cytosol | 2.1.2.10 | ((g.31520.CDS.294) and (g.31520.CDS.2460)) or ((g.31520.CDS.2405)) | -
glycine-cleavage complex | Dihydrolipolprotein + NAD+ → H+ + Lipoylprotein + NADH | cytosol | 1.8.1.4 | ((g.31520.CDS.294)) or ((g.31520.CDS.294) and (g.31520.CDS.2485) and (g.31520.CDS.2202)) | -
serine-pyruvate aminotransferase | pyruvate + L-serine ⇌ L-alanine + 3-hydroxypyruvate | cytosol | 2.6.1.51 | (g.31520.CDS.1926) and (g.31520.CDS.1926) | -
glycerate dehydrogenase | H+ + 3-hydroxypyruvate + NADH ⇌ D-glycerate + NAD+ | cytosol | - | ((g.31520.CDS.18 or g.31520.CDS.282)) or ((g.31520.CDS.18 or g.31520.CDS.282)) or ((g.31520.CDS.282 or g.31520.CDS.18)) | -
Glycerate dehydrogenase (NADP) | H+ + 3-hydroxypyruvate + NADPH ⇌ D-glycerate + NADP+ | cytosol | - | ((g.31520.CDS.18 or g.31520.CDS.282)) or ((g.31520.CDS.18 or g.31520.CDS.282)) | -
sarcosine oxidase | H2O + O2 + Sarcosine → formaldehyde + Glycine + Hydrogen peroxide | cytosol | 1.5.3.1 | g.31520.CDS.434 or g.31520.CDS.990 | -
d_Serine deaminase | D-serine → Ammonium + pyruvate | cytosol | 4.3.1.18 | g.31520.CDS.1137 | -

Genes: 1262650.3.peg.2461, 1262650.3.peg.2388, 1262650.3.peg.2460, g.31520.CDS.1416, g.31520.CDS.1260, g.31520.CDS.1225, g.31520.CDS.1419, g.31520.CDS.1505, g.31520.CDS.1798, g.31520.CDS.486, g.31520.CDS.2202, g.31520.CDS.2485, g.31520.CDS.294, g.31520.CDS.2460, g.31520.CDS.2405, 1262650.3.peg.93, 1262650.3.peg.1049, g.31520.CDS.18, g.31520.CDS.282, 1262650.3.peg.2389, 1262650.3.peg.2391, 1262650.3.peg.158, 1262650.3.peg.2432, 1262650.3.peg.157, 1262650.3.peg.159, g.31520.CDS.434, g.31520.CDS.990, g.31520.CDS.1137, g.31520.CDS.1926, 1262650.3.peg.1536, 1262650.3.peg.1432, 1262650.3.peg.2390